# Phosphatidylethanolamine Biosynthesis PE(20:5(5Z,8Z,11Z,14Z,17Z)/24:0) (SMP0087868, PW088887)

Organism: Rattus norvegicus
Category: Metabolite Pathway / Metabolic
Propagated by homology from PW016505

## Description
Phosphatidylethanolamines (PE) are a class of phospholipids that incorporate a phosphoric acid headgroup into a diacylglycerol backbone. They are the second most abundant phospholipid in eukaryotic cell membranes, and contrary to phosphatidylcholine, it is concentrated with phosphatidylserine in the cell membrane's inner leaflet. In the visualization, all enzymes that are dark green in colour are membrane-localized. The first pathway synthesizes phosphatidylethanolamine from ethanolamine via the Kennedy pathway. First, the cytosol-localized enzyme choline/ethanolamine kinase catalyzes the conversion of choline into phosphocholine. Second, choline-phosphate cytidylyltransferase, localized to the endoplasmic reticulum membrane, catalyzes the conversion of phosphocholine to CDP-choline. Last, choline/ethanolaminephosphotransferase catalyzes phosphatidylcholine biosynthesis from CDP-choline. It requires either magnesium or manganese ions as cofactors. Phosphatidylethanolamine is also synthesized from phosphatidylserine at the mitochondrial inner membrane by phosphatidylserine decarboxylase. Phosphatidylserine, itself, is synthesized using a base-exchange reaction with phosphatidylcholine. This reaction is catalyzed by phosphatidylserine synthase which is located in the endoplasmic reticulum membrane.

## Reactions and transport
1. PC(20:5(5Z,8Z,11Z,14Z,17Z)/24:0) + L-Serine => Choline + PS(20:5(5Z,8Z,11Z,14Z,17Z)/24:0); enzyme: Phosphatidylserine synthase 1 (Ptdss1); EC 2.7.8.-
2. Transport: PS(20:5(5Z,8Z,11Z,14Z,17Z)/24:0) [Endoplasmic Reticulum Membrane] => PS(20:5(5Z,8Z,11Z,14Z,17Z)/24:0) [Mitochondrial Inner Membrane]
3. PS(20:5(5Z,8Z,11Z,14Z,17Z)/24:0) => PE(20:5(5Z,8Z,11Z,14Z,17Z)/24:0) + Carbon dioxide; enzyme: Phosphatidylserine decarboxylase proenzyme, mitochondrial (Pisd)
4. Transport: PE(20:5(5Z,8Z,11Z,14Z,17Z)/24:0) [Endoplasmic Reticulum Membrane] => PE(20:5(5Z,8Z,11Z,14Z,17Z)/24:0) [Mitochondrial Inner Membrane]
5. Ethanolamine + Adenosine triphosphate => Adenosine diphosphate + Hydrogen Ion + O-Phosphoethanolamine; enzyme: Choline/ethanolamine kinase (Chka); EC 2.7.1.82
6. Cytidine triphosphate + O-Phosphoethanolamine => CDP-Ethanolamine + Pyrophosphate; enzyme: Ethanolamine-phosphate cytidylyltransferase (Pcyt2); EC 2.7.7.14
7. CDP-Ethanolamine + DG(20:5(5Z,8Z,11Z,14Z,17Z)/24:0/0:0) => Cytidine monophosphate + PE(20:5(5Z,8Z,11Z,14Z,17Z)/24:0); enzyme: Cholinephosphotransferase 1 (Chpt1)

## Linked pathways
Phosphatidylcholine Biosynthesis via PC(20:5(5Z,8Z,11Z,14Z,17Z)/24:0)

## Proteins
Phosphatidylserine decarboxylase proenzyme, mitochondrial (Pisd, D3ZAW2); Phosphatidylserine synthase 1 (Ptdss1, Q5PQL5); Ethanolamine-phosphate cytidylyltransferase (Pcyt2, O88637); Choline kinase alpha (Chka, Q01134); Cholinephosphotransferase 1 (Chpt1, Q66H21)

## Metabolites
Adenosine diphosphate; Adenosine triphosphate; CDP-Ethanolamine; Carbon dioxide; Choline; Cytidine monophosphate; Cytidine triphosphate; DG(20:5(5Z,8Z,11Z,14Z,17Z)/24:0/0:0); Ethanolamine; Hydrogen Ion; L-Serine; O-Phosphoethanolamine; PC(20:5(5Z,8Z,11Z,14Z,17Z)/24:0); PE(20:5(5Z,8Z,11Z,14Z,17Z)/24:0); PS(20:5(5Z,8Z,11Z,14Z,17Z)/24:0); Pyrophosphate

## References
PMID 15057822, PMID 15632090, PMID 22673903, PMID 15489334, PMID 6862014, PMID 2618245